One subsystem of Path2Models BMID000000140929, a genome-scale metabolic model of Desulfotomaculum reducens (strain MI-1): 24 reactions and 76 genes.
The model assigns no subsystems; reactions are grouped by the KEGG pathway of their KEGG reaction, so a group may be only a fragment of its pathway. Arrows are two-way because the pipeline did not curate directions.

reaction | equation | compartment | EC | gene rule | PMID
(S)-3-Hydroxybutanoyl-CoA:NAD+ oxidoreductase | H(+) + NADH(2-) + acetoacetyl-CoA(4-) <-> (S)-3-hydroxybutanoyl-CoA(4-) + NAD(+) | intracellular | 1.1.1.157, 1.1.1.211, 1.1.1.35 | Dred_0347 or Dred_1493 or Dred_1780 or Dred_1890 | -
(S)-3-Hydroxybutanoyl-CoA hydro-lyase | H2O + crotonoyl-CoA(4-) <-> (S)-3-hydroxybutanoyl-CoA(4-) | intracellular | 4.2.1.-, 4.2.1.116, 4.2.1.17, 4.2.1.55 | Dred_0401 or Dred_1781 or MetaCyc_GHP6_431_MONOMER or MetaCyc_GHP6_1545_MONOMER or MetaCyc_GHP6_1827_MONOMER or MetaCyc_GHP6_1836_MONOMER | -
(S)-malate:NAD+ oxidoreductase | H(+) + NADH(2-) + oxaloacetate <-> NAD(+) + (S)-malate | intracellular | 1.1.1.299, 1.1.1.37, 1.1.1.38 | Dred_1867 or MetaCyc_GHP6_1923_MONOMER | -
(S)-malate hydro-lyase (fumarate-forming) | H2O + fumarate(2-) <-> (S)-malate | intracellular | 4.2.1.2 | Dred_1871 or Dred_1872 or MetaCyc_GHP6_1928_MONOMER | -
5-methyltetrahydrofolate:NAD+ oxidoreductase | H(+) + NADH(2-) + (6R)-5,10-methylenetetrahydrofolate <-> 5-methyltetrahydrofolate(2-) + NAD(+) | intracellular | 1.5.1.20 | Dred_2192 or MetaCyc_GHP6_2258_MONOMER | -
Acetyl-CoA:acetyl-CoA C-acetyltransferase | CoA + acetoacetyl-CoA(4-) <-> 2 acetyl-CoA(4-) | intracellular | 2.3.1.16, 2.3.1.9 | Dred_0400 or Dred_1491 or Dred_1784 or Dred_1892 | -
acetyl-CoA:phosphate acetyltransferase | CoA + acetyl phosphate(2-) <-> acetyl-CoA(4-) + phosphate | intracellular | 2.3.1.8 | Dred_2095 or Dred_3265 or MetaCyc_GHP6_2153_MONOMER or MetaCyc_GHP6_3354_MONOMER | -
Acetyl-CoA:carbon-dioxide ligase (ADP-forming) | H(+) + malonyl-CoA(5-) + ADP + phosphate <-> acetyl-CoA(4-) + ATP + bicarbonate | intracellular | 6.4.1.2 | Dred_1065 or Dred_2314 or Dred_2315 | -
Pyruvate:carbon-dioxide ligase (ADP-forming) | pyruvate + ATP + bicarbonate <-> H(+) + oxaloacetate + ADP + phosphate | intracellular | 6.4.1.1 | Dred_1064 | -
pyruvate:ferredoxin 2-oxidoreductase (CoA-acetylating) | H(+) + CO(2) + reduced ferredoxin + acetyl-CoA(4-) <-> CoA + oxidized ferredoxin + pyruvate | intracellular | 1.2.7.-, 1.2.7.1 | Dred_0039 or Dred_0365 or Dred_0608 or Dred_2750 or Dred_2753 or Dred_2832 or Dred_2965 or Dred_3278 or MetaCyc_GHP6_62_MONOMER or MetaCyc_GHP6_2903_MONOMER | -
2-oxoglutarate:ferredoxin oxidoreductase (decarboxylating) | 2 H(+) + CO(2) + 2 reduced ferredoxin + succinyl-CoA(5-) <-> CoA + 2 oxidized ferredoxin + 2-oxoglutarate | intracellular | 1.2.7.3 | Dred_0047 or Dred_0048 or Dred_0049 or Dred_0050 or Dred_2824 or Dred_2825 or Dred_0365 or Dred_0608 or Dred_2832 | -
Isocitrate:NADP+ oxidoreductase (decarboxylating) | CO(2) + 2-oxoglutarate + NADPH <-> NADP(+) + isocitrate(3-) | intracellular | 1.1.1.42 | Dred_3254 | -
5,10-methylenetetrahydrofolate:NADP+ oxidoreductase | (6R)-5,10-methylenetetrahydrofolate + NADP(+) <-> (6R)-5,10-methenyltetrahydrofolate + NADPH | intracellular | 1.5.1.5 | Dred_1073 or MetaCyc_GHP6_1116_MONOMER | -
5,10-Methenyltetrahydrofolate 5-hydrolase (decyclizing) | H2O + (6R)-5,10-methenyltetrahydrofolate <-> H(+) + 10-formyltetrahydrofolate(2-) | intracellular | 3.5.4.9, 6.3.4.3 | Dred_1073 or MetaCyc_GHP6_1116_MONOMER | -
Formate:tetrahydrofolate ligase (ADP-forming) | ATP + formate + (6S)-5,6,7,8-tetrahydrofolate <-> 10-formyltetrahydrofolate(2-) + ADP + phosphate | intracellular | 3.5.4.9, 6.3.4.3 | Dred_0129 or Dred_2362 or Dred_2363 or MetaCyc_GHP6_142_MONOMER | -
formate:NADP+ oxidoreductase | formate + NADP(+) <-> CO(2) + NADPH | intracellular | 1.2.1.2, 1.2.1.43 | Dred_0462 or Dred_1113 or Dred_1114 or Dred_1115 or Dred_1330 or Dred_1855 | -
carbon-monoxide,water:ferredoxin oxidoreductase | CO(2) + reduced ferredoxin <-> oxidized ferredoxin + H2O + carbon monoxide(1+) | intracellular | 1.2.7.4 | Dred_0652 or Dred_1503 or Dred_2773 | -
ATP:pyruvate,phosphate phosphotransferase | pyruvate + ATP + phosphate <-> H(+) + diphosphate(3-) + AMP + phosphoenolpyruvate | intracellular | 2.7.9.1 | Dred_2469 or MetaCyc_GHP6_2540_MONOMER | -
ATP:pyruvate,water phosphotransferase | H2O + pyruvate + ATP <-> 2 H(+) + AMP + phosphoenolpyruvate + phosphate | intracellular | 2.7.9.2 | Dred_2466 or Dred_0381 or Dred_2312 or MetaCyc_GHP6_2537_MONOMER | -
Acetate:CoA ligase (AMP-forming) | diphosphate(3-) + AMP + acetyl-CoA(4-) <-> CoA + acetate + ATP | intracellular | 6.2.1.1 | MetaCyc_GHP6_3051_MONOMER | -
ATP:acetate phosphotransferase | acetyl phosphate(2-) + ADP <-> acetate + ATP | intracellular | 2.7.2.1, 2.7.2.15 | Dred_2094 or MetaCyc_GHP6_2152_MONOMER | -
(R)-Methylmalonyl-CoA CoA-carbonylmutase | succinyl-CoA(5-) <-> (R)-methylmalonyl-CoA(5-) | intracellular | 5.4.99.2 | Dred_1768 or Dred_1769 | -
Succinate:(acceptor) oxidoreductase | H(+) + succinate(2-) + FAD <-> H(+) + FADH2 + fumarate(2-) | intracellular | 1.3.5.1, 1.3.99.1 | Dred_1868 or Dred_1869 or Dred_1870 | -
citrate hydro-lyase (cis-aconitate-forming) | H2O + cis-aconitate(3-) <-> citrate | intracellular | 4.2.1.3, 4.2.1.4 | MetaCyc_GHP6_2405_MONOMER | -

Genes: Dred_0047, Dred_0048, Dred_0049, Dred_0050, Dred_2824, Dred_2825, Dred_0365, Dred_0608, Dred_2832, Dred_1871, Dred_1872, MetaCyc_GHP6_1928_MONOMER, Dred_1867, MetaCyc_GHP6_1923_MONOMER, Dred_0347, Dred_1493, Dred_1780, Dred_1890, Dred_0400, Dred_1491, Dred_1784, Dred_1892, Dred_1768, Dred_1769, Dred_2095, Dred_3265, MetaCyc_GHP6_2153_MONOMER, MetaCyc_GHP6_3354_MONOMER, Dred_2094, MetaCyc_GHP6_2152_MONOMER, Dred_3254, Dred_2469, MetaCyc_GHP6_2540_MONOMER, Dred_2466, Dred_0381, Dred_2312, MetaCyc_GHP6_2537_MONOMER, Dred_1065, Dred_2314, Dred_2315, Dred_1868, Dred_1869, Dred_1870, Dred_2192, MetaCyc_GHP6_2258_MONOMER, Dred_1073, MetaCyc_GHP6_1116_MONOMER, Dred_0129, Dred_2362, Dred_2363, MetaCyc_GHP6_142_MONOMER, Dred_0652, Dred_1503, Dred_2773, Dred_0401, Dred_1781, MetaCyc_GHP6_431_MONOMER, MetaCyc_GHP6_1545_MONOMER, MetaCyc_GHP6_1827_MONOMER, MetaCyc_GHP6_1836_MONOMER, Dred_0039, Dred_2750, Dred_2753, Dred_2965, Dred_3278, MetaCyc_GHP6_62_MONOMER, MetaCyc_GHP6_2903_MONOMER, Dred_1064, Dred_0462, Dred_1113, Dred_1114, Dred_1115, Dred_1330, Dred_1855, MetaCyc_GHP6_3051_MONOMER, MetaCyc_GHP6_2405_MONOMER

Subsystem: Carbon fixation pathways in prokaryotes